iCN718 strain model 470.1738: Folate biosynthesis
Organism: Acinetobacter baumannii strain 470.1738
14 reactions and 13 genes.

1. GTP cyclohydrolase I (GTPCI), EC 3.5.4.16
   GTP C10H12N5O14P3 + H2O → 2-Amino-4-hydroxy-6-(erythro-1,2,3-trihydroxypropyl)dihydropteridine triphosphate + Formate + H+  (cytosol)
   Genes: ABAYE1113

2. 6-pyruvoyltetrahydropterin synthase (PTHPS), EC 4.2.3.12
   2-Amino-4-hydroxy-6-(erythro-1,2,3-trihydroxypropyl)dihydropteridine triphosphate → 6-Pyruvoyl-5,6,7,8-tetrahydropterin + Inorganic triphosphate  (cytosol)
   Genes: ABAYE2067

3. Alkaline phosphatase  Dihydroneopterin (AKP1), EC 3.1.3.1
   2-Amino-4-hydroxy-6-(erythro-1,2,3-trihydroxypropyl)dihydropteridine triphosphate + 3 H2O ⇌ Dihydroneopterin + 2 H+ + 3 Phosphate  (cytosol)
   Genes: ABAYE0811

4. Dihydroneopterin aldolase (DHNPA_1)
   Dihydroneopterin ⇌ 2 Amino 4 hydroxy 6 hydroxymethyl 7 8 dihydropteridine C7H9N5O2 + Glycolaldehyde  (cytosol)
   Genes: ABAYE1417

5. 2-amino-4-hydroxy-6-hydroxymethyldihydropteridine diphosphokinase (HPPK)
   2 Amino 4 hydroxy 6 hydroxymethyl 7 8 dihydropteridine C7H9N5O2 + ATP C10H12N5O13P3 → 2 Amino 4 hydroxy 6 hydroxymethyl 7 8 dihydropteridine diphosphate C7H8N5O8P2 + AMP C10H12N5O7P + H+  (cytosol)
   Genes: ABAYE1418 or ABAYE3176

6. DHPSSS
   2 Amino 4 hydroxy 6 hydroxymethyl 7 8 dihydropteridine diphosphate C7H8N5O8P2 + 4-Aminobenzoate → Dihydropteroate  (cytosol)
   Genes: ABAYE0807

7. Dihydrofolate synthase (DHFS), EC 6.3.2.12, 6.3.2.17
   ATP C10H12N5O13P3 + Dihydropteroate + L-Glutamate → ADP C10H12N5O10P2 + 7,8-Dihydrofolate + H+ + Phosphate  (cytosol)
   Genes: ABAYE0615

8. Dihydropteroate synthase (DHPS)
   2 Amino 4 hydroxy 6 hydroxymethyl 7 8 dihydropteridine C7H9N5O2 + 4-Aminobenzoate → Dihydropteroate + H2O  (cytosol)
   Genes: ABAYE0807

9. Dihydroneopterin monophosphate dephosphorylase (DNMPPA), EC 3.6.1, 3.6.1.-
   Dihydroneopterin monophosphate + H2O → Dihydroneopterin + Phosphate  (cytosol)
   Genes: ABAYE3429

10. 4-amino-4-deoxychorismate synthase (ADCS), EC 2.6.1.85
   Chorismate + L-Glutamine → 4-amino-4-deoxychorismate + L-Glutamate  (cytosol)
   Genes: ABAYE0931

11. 4-aminobenzoate synthase (ADCL), EC 4.1.3.38
   4-amino-4-deoxychorismate → 4-Aminobenzoate + H+ + Pyruvate  (cytosol)
   Genes: ABAYE3129

12. Dihydrofolate:NAD+ oxidoreductase (DHFOR), EC 1.5.1.3
   Folate + H+ + NADH → 7,8-Dihydrofolate + NAD+  (cytosol)
   Genes: ABAYE3315 or ABAYE3644

13. 5,6,7,8-Tetrahydrofolate:NAD+ oxidoreductase (THFOR1), EC 1.5.1.3
   Folate + 2 H+ + 2 NADH → 2 NAD+ + 5,6,7,8-Tetrahydrofolate  (cytosol)
   Genes: ABAYE3315 or ABAYE3644

14. 5,6,7,8-Tetrahydrofolate:NADP+ oxidoreductase (THFOR2), EC 1.5.1.3
   Folate + 2 H+ + 2 NADPH → 2 NADP+ + 5,6,7,8-Tetrahydrofolate  (cytosol)
   Genes: ABAYE3315 or ABAYE3644